One subsystem of Automatically generated from KEGG database (eljungqvist/eciGEL), a genome-scale metabolic model of an organism or community that the file does not name: 19 reactions and 8 genes.

1. geranoyl-CoA:carbon-dioxide ligase (ADP-forming), EC 6.4.1.5
   ATP + HCO3- + Geranoyl-CoA => ADP + Orthophosphate + H+ + 3-(4-Methylpent-3-en-1-yl)pent-2-enedioyl-CoA  (cytosol)
   Genes: IB49_18380
   Note: Included by getKEGGModelForOrganism (using HMMs)

2. geranoyl-CoA:carbon-dioxide ligase (ADP-forming), EC 6.4.1.5
   ATP + HCO3- + Geranoyl-CoA => ADP + Orthophosphate + H+ + 3-(4-Methylpent-3-en-1-yl)pent-2-enedioyl-CoA  (cytosol)
   Genes: IB49_18360
   Note: Included by getKEGGModelForOrganism (using HMMs)

3. geranial:NAD+ oxidoreductase, EC 1.2.1.86
   H2O + NAD+ + Geranial => NADH + 2 H+ + Geranic acid  (cytosol)
   Genes: IB49_05715
   Note: Included by getKEGGModelForOrganism (using HMMs)

4. 7-methyl-3-oxo-6-octenoyl-CoA:acetyl-CoA C-acyltransferase, EC 2.3.1.16
   CoA + 7-Methyl-3-oxo-6-octenoyl-CoA => Acetyl-CoA + 5-Methylhex-4-enoyl-CoA  (cytosol)
   Genes: IB49_07135
   Note: Included by getKEGGModelForOrganism (using HMMs)

5. 7-methyl-3-oxo-6-octenoyl-CoA:acetyl-CoA C-acyltransferase, EC 2.3.1.16
   CoA + 7-Methyl-3-oxo-6-octenoyl-CoA => Acetyl-CoA + 5-Methylhex-4-enoyl-CoA  (cytosol)
   Genes: IB49_05740
   Note: Included by getKEGGModelForOrganism (using HMMs)

6. rxn07876, EC 1.2.1.-
   H2O + NAD+ + (R)-(+)-Citronellal => NADH + H+ + Citronellate  (cytosol)
   Genes: IB49_15495
   Note: Included by getKEGGModelForOrganism (using HMMs)

7. 3-hydroxy-5-methylhex-4-enoyl-CoA hydro-lyase, EC 4.2.1.17
   H2O + (2E)-5-Methylhexa-2,4-dienoyl-CoA => 3-Hydroxy-5-methylhex-4-enoyl-CoA  (cytosol)
   Genes: IB49_09530
   Note: Included by getKEGGModelForOrganism (using HMMs)

8. 3-hydroxy-5-methylhex-4-enoyl-CoA hydro-lyase (reversible), EC 4.2.1.17
   3-Hydroxy-5-methylhex-4-enoyl-CoA => H2O + (2E)-5-Methylhexa-2,4-dienoyl-CoA  (cytosol)
   Genes: IB49_09530
   Note: Included by getKEGGModelForOrganism (using HMMs)

9. 3-hydroxy-5-methylhex-4-enoyl-CoA hydro-lyase, EC 4.2.1.17
   H2O + (2E)-5-Methylhexa-2,4-dienoyl-CoA => 3-Hydroxy-5-methylhex-4-enoyl-CoA  (cytosol)
   Genes: IB49_05315
   Note: Included by getKEGGModelForOrganism (using HMMs)

10. 3-hydroxy-5-methylhex-4-enoyl-CoA hydro-lyase (reversible), EC 4.2.1.17
   3-Hydroxy-5-methylhex-4-enoyl-CoA => H2O + (2E)-5-Methylhexa-2,4-dienoyl-CoA  (cytosol)
   Genes: IB49_05315
   Note: Included by getKEGGModelForOrganism (using HMMs)

11. 3-hydroxy-5-methylhex-4-enoyl-CoA:NAD+ oxidoreductase, EC 1.1.1.35
   NAD+ + 3-Hydroxy-5-methylhex-4-enoyl-CoA => NADH + H+ + 5-Methyl-3-oxo-4-hexenoyl-CoA  (cytosol)
   Genes: IB49_09530
   Note: Included by getKEGGModelForOrganism (using HMMs)

12. 3-hydroxy-5-methylhex-4-enoyl-CoA:NAD+ oxidoreductase (reversible), EC 1.1.1.35
   NADH + H+ + 5-Methyl-3-oxo-4-hexenoyl-CoA => NAD+ + 3-Hydroxy-5-methylhex-4-enoyl-CoA  (cytosol)
   Genes: IB49_09530
   Note: Included by getKEGGModelForOrganism (using HMMs)

13. 3-methylcrotonyl-CoA:acetyl-CoA C-acyltransferase, EC 2.3.1.16
   CoA + 5-Methyl-3-oxo-4-hexenoyl-CoA => Acetyl-CoA + 3-Methylcrotonyl-CoA  (cytosol)
   Genes: IB49_07135
   Note: Included by getKEGGModelForOrganism (using HMMs)

14. 3-methylcrotonyl-CoA:acetyl-CoA C-acyltransferase, EC 2.3.1.16
   CoA + 5-Methyl-3-oxo-4-hexenoyl-CoA => Acetyl-CoA + 3-Methylcrotonyl-CoA  (cytosol)
   Genes: IB49_05740
   Note: Included by getKEGGModelForOrganism (using HMMs)

15. rxn07885, EC 1.2.1.-
   H2O + NAD+ + (S)-(-)-Citronellal => NADH + H+ + Citronellate  (cytosol)
   Genes: IB49_15495
   Note: Included by getKEGGModelForOrganism (using HMMs)

16. alcohol dehydrogenase [NAD(P)+], EC 1.1.1.-
   NAD+ + beta-Citronellol => NADH + H+ + (R)-(+)-Citronellal  (cytosol)
   Genes: IB49_15495
   Note: Included by getKEGGModelForOrganism (using HMMs)

17. (reversible), EC 1.1.1.-
   NADH + H+ + (R)-(+)-Citronellal => NAD+ + beta-Citronellol  (cytosol)
   Genes: IB49_15495
   Note: Included by getKEGGModelForOrganism (using HMMs)

18. alcohol dehydrogenase [NAD(P)+], EC 1.1.1.-
   NAD+ + (-)-Citronellol => NADH + H+ + (S)-(-)-Citronellal  (cytosol)
   Genes: IB49_15495
   Note: Included by getKEGGModelForOrganism (using HMMs)

19. (reversible), EC 1.1.1.-
   NADH + H+ + (S)-(-)-Citronellal => NAD+ + (-)-Citronellol  (cytosol)
   Genes: IB49_15495
   Note: Included by getKEGGModelForOrganism (using HMMs)

Genes: IB49_18380, IB49_18360, IB49_05715, IB49_15495, IB49_07135, IB49_05740, IB49_09530, IB49_05315

Subsystem: Geraniol degradation